657318.4 (emmamglass/PATHGENN): Amino sugar and nucleotide sugar metabolism
Organism: Agathobacter rectalis DSM 17629
16 reactions and 16 genes.
The model file names no subsystems; reactions are grouped by the subsystem or pathway that their identifiers have in BiGG, VMH, KEGG or MetaCyc, so a group may be only a fragment of its pathway.
The model names genes by KEGG entries, such as abra:BN85314460. These are probably homologs, not this organism's own genes.

reaction | equation | compartment | EC | gene rule | PMID
chitobiose N-acetylglucosaminohydrolase | H2O + Chitobiose <-> 2 N-Acetyl-beta-D-glucosamine | cytosol | 3.2.1.52 | abra:BN85314460 or ert:EUR_25010 | -
Protein-N(pai)-phosphohistidine:sugar N(pai)-phosphotransferase | N-Acetyl-beta-D-glucosamine + Protein N-pros-phosphohistidine <-> N-Acetyl-D-glucosamine 6-phosphate + Protein histidine | cytosol | 2.7.1.69 | ert:EUR_08700 | -
N-Acetyl-D-glucosamine-6-phosphate amidohydrolase | N-Acetyl-D-glucosamine 6-phosphate + H2O <-> Acetate + D-Glucosamine phosphate | cytosol | 3.5.1.25 | ert:EUR_08680 | -
D-Glucosamine-6-Phosphate Aminohydrolase (Ketol Isomerizing) | H2O + D-Glucosamine phosphate <-> NH3 + 6-O-phosphonato-beta-D-fructofuranose | cytosol | 3.5.99.6 | ert:EUR_08670 | -
Glucosamine-Phosphate N-Acetyltransferase | Acetyl-CoA + D-Glucosamine phosphate -> CoA + H+ + N-Acetyl-D-glucosamine 6-phosphate | cytosol | 2.3.1.4 | nid:NPIRD3C_1736 | -
Phosphoglucosamine Mutase | D-Glucosamine phosphate <-> D-Glucosamine1-phosphate | cytosol | 5.4.2.10 | ert:EUR_25030 | -
Glucosamine-1-Phosphate N-Acetyltransferase | Acetyl-CoA + D-Glucosamine1-phosphate -> CoA + H+ + N-Acetyl-D-glucosamine1-phosphate | cytosol | 2.3.1.157 | deh:cbdbA499 | -
Udp-N-Acetylglucosamine Diphosphorylase | UTP + N-Acetyl-D-glucosamine1-phosphate <-> PPi + UDP-N-acetylglucosamine | cytosol | 2.7.7.23 | deh:cbdbA499 or ert:EUR_25420 | -
Udp-N-Acetylglucosamine Hydro-Lyase (Inverting; Udp-2-Acetamido-2,6-Dideoxy-Beta-L-Arabino-Hexos-4-Ulose-Forming) | UDP-N-acetylglucosamine -> UDP-2-acetamido-2,6-dideoxy-beta-L-arabino-4-hexulose + H2O | cytosol | 4.2.1.115 | plen:EIM92_21070 | -
Phosphoenolpyruvate:Udp-N-Acetyl-D-Glucosamine 1-Carboxyvinyl-Transferase | UDP-N-acetylglucosamine + Phosphoenolpyruvate -> UDP-N-acetylglucosamine enolpyruvate + Phosphate | cytosol | 2.5.1.7 | strc:AA958_07800 or sox:TM7x_02965 or ere:EUBREC_0461 | -
UDP-N-acetylmuramate:NADP+ oxidoreductase | NADP + UDP-MurNAc <-> NADPH + H+ + UDP-N-acetylglucosamine enolpyruvate | cytosol | 1.1.1.158, 1.3.1.98 | ert:EUR_03170 | -
UDP-N-acetylmuramate:NADP+ oxidoreductase | UDP-MurNAc + NAD <-> NADH + H+ + UDP-N-acetylglucosamine enolpyruvate | cytosol | 1.1.1.158, 1.3.1.98 | ert:EUR_03170 | -
UDP-N-acetyl-D-glucosamine 2-epimerase | UDP-N-acetylglucosamine -> UDP-N-acetyl-D-mannosamine | cytosol | 5.1.3.14 | - | -
rxn07474 | UDP-L-Ara4O + L-Glutamate <-> UDP-L-Ara4N + 2-Oxoglutarate | cytosol | 2.6.1.87, 2.6.1.92 | ded:DHBDCA_p2675 | -
CTP:N-acetylneuraminate cytidylyltransferase | 5-acetamido-3,5-dideoxy-D-glycero-beta-D-galacto-non-2-ulopyranosonate + CTP -> CMP-N-acetylneuraminate + PPi + H+ | cytosol | 2.7.7.43 | muc:MuYL_3259 | -
Ctp:N-Glycoloylneuraminate Cytidylyltransferase | NeuNGc + CTP -> CMP-NeuNGc + PPi + H+ | cytosol | 2.7.7.43 | muc:MuYL_3259 | -

Genes: abra:BN85314460, ert:EUR_25010, deh:cbdbA499, ert:EUR_25420, plen:EIM92_21070, ert:EUR_08680, ded:DHBDCA_p2675, ert:EUR_08670, strc:AA958_07800, sox:TM7x_02965, ere:EUBREC_0461, nid:NPIRD3C_1736, muc:MuYL_3259, ert:EUR_03170, ert:EUR_25030, ert:EUR_08700